Model Exported from COBRA Toolbox (emilpaulitz/PCM): MetaCyc:ornithine-citrulline shuttle
Organism: Arabidopsis thaliana
3 reactions and 6 genes.

- L-Ornithine + Carbamoyl phosphate <=> Orthophosphate + L-Citrulline in the chloroplast. Carbamoyl-phosphate:L-ornithine carbamoyltransferase (EC 2.1.3.3), encoded by OTC [At1g75330].
- H2O, water + 2 Adenosine 5-triphosphate + Glutamine + Bicarbonate => 2 Adenosine 5-diphosphate + Orthophosphate + Glutamate + 2 H+, proton + Carbamoyl phosphate in the chloroplast. CBP synthase (EC 6.3.5.5), encoded by CARB [At1g29900] and CARA [At3g27740].
- Adenosine 5-triphosphate + Ammonia + Glutamate => Adenosine 5-diphosphate + Orthophosphate + Glutamine + H+, proton in the chloroplast. Gln synthetase (EC 6.3.1.2), encoded by GLN1;5 [At1g48470] or GLN1.3 [At3g17820] or GS2 [At5g35630].